Escherichia_coli_O85:H1_strain_03-3638_SEED_model (emmamglass/reconstructor), a genome-scale metabolic model of Escherichia coli O85:H1: subsystems with one or two reactions
The model file names no subsystems; reactions are grouped by the subsystem or pathway that their identifiers have in BiGG, VMH, KEGG or MetaCyc, so a group may be only a fragment of its pathway.

methylglyoxal degradation VI
1. Propane 1 2 diol NAD plus oxidoreductase (rxn02209_c0), EC 1.1.1.77
   NAD + (R)-1,2-Propanediol ⇌ NADH + H+ + D-Lactaldehyde  (cytosol_0)
   Genes: fig|2848143.3.peg.3974

Biosynthesis of siderophore group nonribosomal peptides
1. Isochorismate pyruvate-hydrolase (rxn02177_c0), EC 3.3.2.1
   H2O + Isochorismate → Pyruvate + 2,3-Dihydroxy-2,3-dihydrobenzoate  (cytosol_0)
   Genes: fig|2848143.3.peg.1432 or fig|2848143.3.peg.2809
2. 2,3-dihydro-2,3-dihydroxybenzoate:NAD+ oxidoreductase (rxn01094_c0), EC 1.3.1.28
   NAD + 2,3-Dihydroxy-2,3-dihydrobenzoate → NADH + H+ + 2,3-Dihydroxybenzoate  (cytosol_0)
   Genes: fig|2848143.3.peg.1431

S-adenosyl-L-methionine cycle I
1. S ribosylhomocysteine lyase (rxn05958_c0), EC 4.4.1.21
   S-Ribosylhomocysteine → Homocysteine + 4-5-dihydroxy-2-3-pentanedione  (cytosol_0)
   Genes: fig|2848143.3.peg.4109

superpathway of purines degradation in plants
1. Guanosine aminohydrolase (rxn01547_c0), EC 3.5.4.15
   H2O + H+ + Guanosine ⇌ NH3 + Xanthosine  (cytosol_0)
   Genes: fig|2848143.3.peg.4755

homospermidine biosynthesis
1. Spermidine putrescine 4 aminobutyltransferase propane 1 3 diamine forming (rxn01405_c0), EC 2.5.1.44, 2.5.1.45
   Putrescine + Spermidine ⇌ 1,3-Propanediamine + Homospermidine  (cytosol_0)
   Genes: fig|2848143.3.peg.2694

glycerol-3-phosphate to cytochrome bo oxidase electron transfer
1. sn glycerol 3 phosphate ubiquinone 8 oxidoreductase (rxn08556_c0), EC 1.1.5.3, 1.1.99.5
   Glycerol-3-phosphate + Ubiquinone-8 → Glycerone-phosphate + Ubiquinol-8  (cytosol_0)
   Genes: fig|2848143.3.peg.3315 or (fig|2848143.3.peg.4536 and fig|2848143.3.peg.4535)
2. anaerobic glycerol 3 phosphate dehydrogenase (rxn08558_c0), EC 1.1.5.3, 1.1.99.5
   Glycerol-3-phosphate + 2-Demethylmenaquinone 8 → Glycerone-phosphate + 2-Demethylmenaquinol 8  (cytosol_0)
   Genes: fig|2848143.3.peg.3315 or (fig|2848143.3.peg.4536 and fig|2848143.3.peg.4535)

superpathway of (Kdo)2-lipid A biosynthesis
1. D arabinose 5 phosphate aldose ketose isomerase (rxn01117_c0), EC 5.3.1.13
   D-Arabinose5-phosphate ⇌ D-Ribulose5-phosphate  (cytosol_0)
   Genes: fig|2848143.3.peg.3904

(aminomethyl)phosphonate degradation
1. diphosphate phosphohydrolase (rxn00001_c0), EC 3.6.1.1
   H2O + PPi → 2 Phosphate + H+  (cytosol_0)
   Genes: fig|2848143.3.peg.2310

kievitone detoxification
1. Kievitone-hydrate hydro-lyase (rxn02586_c0), EC 4.2.1.95
   Kievitone hydrate ⇌ H2O + Kievitone  (cytosol_0)
   Genes: fig|2848143.3.peg.1940 or fig|2848143.3.peg.707

Tropane, piperidine and pyridine alkaloid biosynthesis
1. Putrescine:putrescine 4-aminobutyltransferase (ammonia-forming) (rxn00015_c0), EC 2.5.1.44
   2 Putrescine ⇌ NH3 + Homospermidine  (cytosol_0)
   Genes: fig|2848143.3.peg.2694

Phosphonate and phosphinate metabolism
1. CTP:ethanolamine-phosphate cytidylyltransferase (rxn02961_c0), EC 2.7.7.14
   CTP + Ciliatine ⇌ PPi + H+ + CMPciliatine  (cytosol_0)
   Genes: fig|2848143.3.peg.1388

anaerobic aromatic compound degradation (Thauera aromatica)
1. rxn03872 (rxn03872_c0), EC 3.1.2.-, 3.7.1.21
   H2O + 6-Oxo-2-hydroxycyclohexane-1-carboxyl-CoA ⇌ H+ + 3-Hydroxypimelyl-CoA  (cytosol_0)
   Genes: fig|2848143.3.peg.4625 or fig|2848143.3.peg.1648

2-deoxy-D-glucose 6-phosphate degradation
1. 2-deoxy-D-gluconate 3-dehydrogenase (rxn02842_c0), EC 1.1.1.125
   NAD + 2-Deoxy-D-gluconate ⇌ NADH + H+ + 3-Dehydro-2-deoxy-D-gluconate  (cytosol_0)
   Genes: fig|2848143.3.peg.3905

spermine and spermidine degradation I
1. Spermidine acetyltransferase (rxn09264_c0), EC 2.3.1.57
   Acetyl-CoA + Spermidine → CoA + H+ + N1-Acetylspermidine  (cytosol_0)
   Genes: fig|2848143.3.peg.433

pyruvate fermentation to opines
1. N D 1 carboxyethyl beta alanine NAD plus oxidoreductase beta alanine forming (rxn00655_c0), EC 1.5.1.26
   H2O + NAD + beta-Alanopine ⇌ NADH + Pyruvate + H+ + beta-Alanine  (cytosol_0)
   Genes: fig|2848143.3.peg.2022

Carbon fixation pathways in prokaryotes
1. 3S citryl CoA oxaloacetate lyase acetyl CoA forming (rxn00259_c0), EC 4.1.3.34
   (3S)-Citryl-CoA ⇌ Acetyl-CoA + Oxaloacetate + H+  (cytosol_0)
   Genes: fig|2848143.3.peg.952
2. Succinate:(acceptor) oxidoreductase (rxn00288_c0), EC 1.3.99.1
   Fumarate + FADH2 → FAD + Succinate + H+  (cytosol_0)
   Genes: fig|2848143.3.peg.1308 or fig|2848143.3.peg.1307 or ((fig|2848143.3.peg.2334 or fig|2848143.3.peg.1306) and unknown gene and fig|2848143.3.peg.1305) or fig|2848143.3.peg.2389 or fig|2848143.3.peg.2386 or fig|2848143.3.peg.2388

Steroid biosynthesis
1. rxn07312 (rxn07312_c0), EC 2.1.1.41
   S-Adenosyl-L-methionine + Cycloartenol ⇌ S-Adenosyl-homocysteine + H+ + 24-Methylenecycloartanol  (cytosol_0)
   Genes: fig|2848143.3.peg.3921
2. S-Adenosyl-L-methionine:zymosterol C-methyltransferase (rxn03063_c0), EC 2.1.1.41
   S-Adenosyl-L-methionine + Zymosterol ⇌ S-Adenosyl-homocysteine + H+ + Fecosterol  (cytosol_0)
   Genes: fig|2848143.3.peg.3921

fructan biosynthesis
1. sucrose sucrose 1 beta D fructosyltransferase (rxn00012_c0), EC 2.4.1.99
   2 Sucrose ⇌ D-Glucose + 1F-beta-D-Fructosylsucrose  (cytosol_0)
   Genes: fig|2848143.3.peg.1103

glycerol degradation I
1. glycerol transport in/out via diffusion reversible (rxn05581_c0)
   Glycerol [cytosol_0] ⇌ Glycerol [extracellular_0]
   Genes: fig|2848143.3.peg.2706

citrate lyase activation
1. ATP 3 dephospho CoA 5 triphosphoribosyltransferase (rxn09320_c0), EC 2.4.2.52, 2.7.8.25
   ATP + Dephospho-CoA ⇌ Adenine + 2'-(5''-triphosphoribosyl)-3'-dephospho-CoA  (cytosol_0)
   Genes: fig|2848143.3.peg.4313

superpathway of phospholipid biosynthesis I (bacteria)
1. acyl CoA sn glycerol 3 phosphate 1 O acyltransferase (rxn10204_c0), EC 2.3.1.15
   Glycerol-3-phosphate + strcoa → CoA + 1-octadecanoyl-sn-glycerol 3-phosphate  (cytosol_0)
   Genes: fig|2848143.3.peg.2584

Clavulanic acid biosynthesis
1. rxn03762 (rxn03762_c0), EC 2.5.1.66
   L-Arginine + Glyceraldehyde3-phosphate ⇌ Phosphate + H+ + L-N2-(2-Carboxyethyl)arginine  (cytosol_0)
   Genes: fig|2848143.3.peg.3546

Arachidonic acid metabolism
1. Glutathione: 15-HPETE oxidoreductase (rxn04841_c0), EC 1.11.1.9
   2 GSH + 15(S)-HPETE ⇌ H2O + Oxidized glutathione + 15(S)-HETE  (cytosol_0)
   Genes: fig|2848143.3.peg.303
2. Glutathione: 5-HPETE oxidoreductase (rxn04840_c0), EC 1.11.1.9
   2 GSH + 5(S)-HPETE ⇌ H2O + Oxidized glutathione + 5-HETE  (cytosol_0)
   Genes: fig|2848143.3.peg.303

Lipoic acid metabolism
1. ATP:lipoate adenylyltransferase (rxn07584_c0), EC 2.7.7.63
   ATP + Lipoate ⇌ PPi + Lipoyl-AMP  (cytosol_0)
   Genes: fig|2848143.3.peg.2092

Indole alkaloid biosynthesis
1. S Adenosyl L methionine 16 methoxy 2 3 dihydro 3 hydroxytabersonine N methyltransferase (rxn02819_c0), EC 2.1.1.99
   S-Adenosyl-L-methionine + 16-Methoxy-2,3-dihydro-3-hydroxytabersonine ⇌ S-Adenosyl-homocysteine + H+ + Deacetoxyvindoline  (cytosol_0)
   Genes: fig|2848143.3.peg.1922

D-Arginine and D-ornithine metabolism
1. ornithine racemase (rxn00472_c0), EC 5.1.1.10, 5.1.1.12, 5.1.1.9
   Ornithine ⇌ D-Ornithine  (cytosol_0)
   Genes: fig|2848143.3.peg.4436 or fig|2848143.3.peg.2787
2. arginine racemase (rxn00406_c0), EC 5.1.1.9
   L-Arginine ⇌ D-Arginine  (cytosol_0)
   Genes: fig|2848143.3.peg.4436 or fig|2848143.3.peg.2787

superoxide radicals degradation
1. Superoxide:superoxide oxidoreductase (rxn00206_c0), EC 1.15.1.1
   2 H+ + 2 O2- → O2 + H2O2  (cytosol_0)
   Genes: fig|2848143.3.peg.358 or fig|2848143.3.peg.369 or fig|2848143.3.peg.2724

TCA cycle VII (acetate-producers)
1. FAD dependent malate dehydrogenase (rxn08900_c0), EC 1.1.5.4, 1.1.99.16
   L-Malate + Ubiquinone-8 → Oxaloacetate + Ubiquinol-8  (cytosol_0)
   Genes: fig|2848143.3.peg.4567

glucose and glucose-1-phosphate degradation
1. D-Glucose-1-phosphate phosphohydrolase (rxn00221_c0), EC 3.1.3.10
   H2O + Glucose-1-phosphate → Phosphate + D-Glucose  (cytosol_0)
   Genes: fig|2848143.3.peg.1038

Flavone and flavonol biosynthesis
1. S Adenosyl L methionine 5 7 4 trihydroxyflavone 4 O methyltransferase (rxn02548_c0), EC 2.1.1.75
   S-Adenosyl-L-methionine + Apigenin ⇌ S-Adenosyl-homocysteine + H+ + Acacetin  (cytosol_0)
   Genes: fig|2848143.3.peg.352

Butanoate metabolism
1. Acetoin racemase (rxn02115_c0), EC 5.1.2.4
   ACTN ⇌ (S)-Acetoin  (cytosol_0)
   Genes: fig|2848143.3.peg.3360 or fig|2848143.3.peg.4845
2. Acetoacetate:CoA ligase (AMP-forming) (rxn00988_c0), EC 6.2.1.16
   ATP + CoA + Acetoacetate → PPi + AMP + H+ + Acetoacetyl-CoA  (cytosol_0)
   Genes: fig|2848143.3.peg.203 and unknown gene

rubber biosynthesis
1. Farnesyl diphosphate Isopentenyl diphosphate farnesyl cistransferase (rxn03843_c0), EC 2.5.1.-
   Isopentenyldiphosphate + Farnesyldiphosphate → PPi + H+ + trans,trans,cis-Geranylgeranyl diphosphate  (cytosol_0)
   Genes: fig|2848143.3.peg.1881

Lipid A-core biosynthesis (E. coli K-12)
1. heptosyltransferase I (LPS core synthesis) (rxn08710_c0), EC 2.4.-.-
   ADP-L-glycero-D-manno-heptose + 3 H+ + kdo2-lipid a → ADP + heptosyl-kdo2-lipidA  (cytosol_0)
   Genes: unknown gene
2. heptosyltransferase II (LPS core synthesis) (rxn08711_c0), EC 2.-.-.-
   ADP-L-glycero-D-manno-heptose + heptosyl-kdo2-lipidA ⇌ ADP + heptosyl-heptosyl-kdo2-lipidA  (cytosol_0)
   Genes: fig|2848143.3.peg.3079

sophoraflavanone G biosynthesis
1. dimethylallyl-diphosphate:leachianone-G 2''-dimethylallyltransferase (rxn14090_c0), EC 2.5.1.71
   DMAPP + Leachianone G ⇌ PPi + H+ + Sophoraflavanone G  (cytosol_0)
   Genes: fig|2848143.3.peg.2372
2. dimethylallyl-diphosphate:naringenin 8-dimethylallyltransferase (rxn14264_c0), EC 2.5.1.70
   DMAPP + Naringenin ⇌ PPi + H+ + Flavaprenin  (cytosol_0)
   Genes: fig|2848143.3.peg.2703

galactitol degradation
1. galactitol-1-phosphate:NAD+ oxidoreductase (rxn03489_c0), EC 1.1.1.251
   NAD + Galactitol 1-phosphate ⇌ NADH + L-Tagatose 6-phosphate  (cytosol_0)
   Genes: fig|2848143.3.peg.4691

glycerol degradation V
1. Phosphoenolpyruvate:glycerone phosphotransferase (rxn00745_c0), EC 2.7.1.121
   Phosphoenolpyruvate + Glycerone ⇌ Pyruvate + Glycerone-phosphate  (cytosol_0)
   Genes: (fig|2848143.3.peg.2169 or fig|2848143.3.peg.794) or (fig|2848143.3.peg.2169 or fig|2848143.3.peg.794) or (fig|2848143.3.peg.794 or fig|2848143.3.peg.2169) or (fig|2848143.3.peg.793 or fig|2848143.3.peg.2168) or (fig|2848143.3.peg.794 or fig|2848143.3.peg.2169) or (fig|2848143.3.peg.792 or fig|2848143.3.peg.2167)

formaldehyde oxidation II (glutathione-dependent)
1. S-(hydroxymethyl)glutathione:NADP+ oxidoreductase (rxn04938_c0), EC 1.1.1.284
   NADP + S-(Hydroxymethyl)glutathione ⇌ NADPH + H+ + S-Formylglutathione  (cytosol_0)
   Genes: fig|2848143.3.peg.1647

aromatic biogenic amine degradation (bacteria)
1. 1 4 hydroxyphenyl 2 aminoethanol hydro lyase deaminating 4 hydroxyphenylacetaldehyde forming (rxn02411_c0), EC 4.2.1.87
   Octopamine → NH3 + 4-Hydroxyphenylacetaldehyde  (cytosol_0)
   Genes: fig|2848143.3.peg.4528

Selenocompound metabolism
1. Selenomethionine methanethiol-lyase (deaminating) (rxn03263_c0), EC 4.4.1.1, 4.4.1.11
   H2O + Selenomethionine ⇌ NH3 + 2-Oxobutyrate + Methaneselenol  (cytosol_0)
   Genes: fig|2848143.3.peg.82
2. ATP:selenide, water phosphotransferase (rxn02569_c0), EC 2.7.9.3
   H2O + ATP + Selenide ⇌ Phosphate + AMP + 2 H+ + Selenophosphate  (cytosol_0)
   Genes: fig|2848143.3.peg.245

heterolactic fermentation
1. rxn11040 (rxn11040_c0), EC 1.1.1.343, 1.1.1.44
   NAD + 6-Phospho-D-gluconate ⇌ NADH + CO2 + D-Ribulose5-phosphate  (cytosol_0)
   Genes: fig|2848143.3.peg.4750

superpathway of phospholipid biosynthesis II (plants)
1. CTP:N-methylethanolamine-phosphate cytidylyltransferase (rxn02421_c0), EC 2.7.7.57
   CTP + N-Methylethanolamine phosphate ⇌ PPi + CDP-N-methylethanolamine  (cytosol_0)
   Genes: fig|2848143.3.peg.4024

ATP biosynthesis
1. F1 ATPase (rxn10042_c0), EC 3.6.3.14, 7.1.2.2
   ADP [cytosol_0] + Phosphate [cytosol_0] + 4 H+ [extracellular_0] ⇌ H2O [cytosol_0] + ATP [cytosol_0] + 3 H+ [cytosol_0]
   Genes: fig|2848143.3.peg.2901 and unknown genes and fig|2848143.3.peg.2906 and unknown gene and fig|2848143.3.peg.2909 and fig|2848143.3.peg.2907 and fig|2848143.3.peg.2908 and fig|2848143.3.peg.2905

adenosylcobalamin biosynthesis II (aerobic)
1. S-adenosyl-L-methionine:uroporphyrinogen-III C-methyltransferase (rxn05005_c0), EC 2.1.1.107
   S-Adenosyl-L-methionine + UroporphyrinogenIII ⇌ S-Adenosyl-homocysteine + H+ + Precorrin 1  (cytosol_0)
   Genes: fig|2848143.3.peg.3372
2. S-adenosyl-L-methionine:precorrin-1 C-methyltransferase (rxn05006_c0), EC 2.1.1.107
   S-Adenosyl-L-methionine + Precorrin 1 ⇌ S-Adenosyl-homocysteine + Precorrin 2  (cytosol_0)
   Genes: fig|2848143.3.peg.3372

D-Alanine metabolism
1. alanine racemase (rxn00283_c0), EC 5.1.1.1
   L-Alanine ⇌ D-Alanine  (cytosol_0)
   Genes: fig|2848143.3.peg.2510 or fig|2848143.3.peg.807
2. D-AlanineD-Alanine ligase (ADP-forming) (rxn00851_c0), EC 6.3.2.4
   ATP + 2 D-Alanine → H+ + Ala-Ala + ADP + Phosphate  (cytosol_0)
   Genes: unknown gene

Caprolactam degradation
1. Cyclohexylamine:oxygen oxidoreductase (deaminating) (rxn01600_c0), EC 1.4.3.12
   H2O + O2 + Cyclohexanamine ⇌ NH3 + H2O2 + Cyclohexanone  (cytosol_0)
   Genes: fig|2848143.3.peg.4235

superpathway of methylglyoxal degradation
1. D-lactate dehydrogenase (rxn08783_c0), EC 1.1.-.-, 1.1.2.4, 1.1.5.-
   D-Lactate + Ubiquinone-8 → Pyruvate + Ubiquinol-8  (cytosol_0)
   Genes: fig|2848143.3.peg.640 or fig|2848143.3.peg.4647

aerobic respiration I (cytochrome c)
1. dihydronicotinamide adenine dinucleotide coenzyme Q reductase (rxn08975_c0), EC 1.6.5.2, 1.6.5.3, 1.6.5.9
   NADH + H+ + Ubiquinone-8 → NAD + Ubiquinol-8  (cytosol_0)
   Genes: fig|2848143.3.peg.939 or fig|2848143.3.peg.4941
2. fumarate reductase complex ie FRD involved in anaerobic respiration repressed in aerobic respiration (rxn09272_c0), EC 1.3.5.1, 1.3.99.1
   Succinate + Ubiquinone-8 ⇌ Fumarate + Ubiquinol-8  (cytosol_0)
   Genes: (fig|2848143.3.peg.1306 or fig|2848143.3.peg.2334) or (fig|2848143.3.peg.2388 and fig|2848143.3.peg.2389 and fig|2848143.3.peg.1307 and fig|2848143.3.peg.2386 and unknown gene and fig|2848143.3.peg.1308) or (fig|2848143.3.peg.1305 and (fig|2848143.3.peg.2334 or fig|2848143.3.peg.1306))

L-methionine degradation II
1. L-methionine methanethiol-lyase (rxn14359_c0), EC 4.4.1.11
   L-Methionine ⇌ MTTL + 2-Aminobut-2-enoate  (cytosol_0)
   Genes: fig|2848143.3.peg.82

lactose degradation II
1. 3-Ketolactose galactohydrolase (rxn03273_c0), EC 3.2.1.23
   H2O + 3-Ketolactose ⇌ beta-D-Glucose + 3-Keto-beta-D-galactose  (cytosol_0)
   Genes: fig|2848143.3.peg.1652

Toluene degradation
1. (3S)-3-Hydroxyacyl-CoA:NAD+ oxidoreductase (rxn03860_c0), EC 1.1.1.35
   NAD + (Hydroxymethylphenyl)succinyl-CoA ⇌ NADH + H+ + Benzoylsuccinyl-CoA  (cytosol_0)
   Genes: fig|2848143.3.peg.4436 or fig|2848143.3.peg.2787

Carotenoid biosynthesis
1. violaxanthin-neoxanthin isomerase (epoxide-opening) (rxn04757_c0), EC 5.3.99.9
   Violaxanthin ⇌ Neoxanthin  (cytosol_0)
   Genes: fig|2848143.3.peg.1281 or fig|2848143.3.peg.2081
2. violaxanthin neoxanthin isomerase epoxide opening (rxn04760_c0), EC 5.3.99.9
   9'-cis-Neoxanthin ⇌ 9-cis-Violaxanthin  (cytosol_0)
   Genes: fig|2848143.3.peg.1281 or fig|2848143.3.peg.2081

ophiobolin F biosynthesis
1. geranylgeranyl diphosphate isopentenyl diphosphate transtransferase (rxn05287_c0), EC 2.5.1.81
   Isopentenyldiphosphate + Geranylgeranyl diphosphate → PPi + H+ + pendp  (cytosol_0)
   Genes: fig|2848143.3.peg.3548

L-carnitine degradation I
1. Carnityl-CoA dehydratse (rxn08258_c0), EC 4.2.1.-, 4.2.1.149
   Carnitinyl-CoA ⇌ H2O + crotonobetainyl-CoA  (cytosol_0)
   Genes: fig|2848143.3.peg.2035
2. Carnitine/butyrobetaine antiporter (rxn10149_c0)
   Carnitine [extracellular_0] + gamma-butyrobetaine [cytosol_0] ⇌ Carnitine [cytosol_0] + gamma-butyrobetaine [extracellular_0]
   Genes: fig|2848143.3.peg.2031

Benzoate degradation
1. rxn03871 (rxn03871_c0), EC 3.1.2.-
   H2O + 2-Oxocyclohexane-1-carbonyl-CoA ⇌ 2 H+ + Pimeloyl-CoA  (cytosol_0)
   Genes: fig|2848143.3.peg.1648 or fig|2848143.3.peg.4625

Metabolism of xenobiotics by cytochrome P450
1. Trichloroethanol:NAD+ oxidoreductase (rxn04908_c0), EC 1.1.1.1
   NADH + H+ + Chloral hydrate ⇌ H2O + NAD + Trichloroethanol  (cytosol_0)
   Genes: fig|2848143.3.peg.573 or fig|2848143.3.peg.751 or fig|2848143.3.peg.1665 or fig|2848143.3.peg.1356 or fig|2848143.3.peg.3118 or fig|2848143.3.peg.2265

Glycosphingolipid biosynthesis - ganglio series
1. CMP N acetylneuraminate alpha N acetylneuraminyl 2 3 beta D galactoside alpha 2 8 N acetylneuraminyltransferase (rxn06735_c0), EC 2.4.99.8
   CMP-N-acetylneuraminate + GM3 ⇌ CMP + H+ + GD3  (cytosol_0)
   Genes: fig|2848143.3.peg.1583
2. D Galactosyl N acetyl D galactosaminyl N acetylneuraminyl D galactosyl D glucosylceramide galactohydrolase (rxn11612_c0), EC 3.2.1.23
   H2O + GM1 ⇌ Galactose + GM2  (cytosol_0)
   Genes: fig|2848143.3.peg.1652

Zeatin biosynthesis
1. 2-Isopentenyl-diphosphate:ATP delta2-isopentenyltransferase (rxn07841_c0), EC 2.5.1.-, 2.5.1.112
   ATP + DMAPP ⇌ PPi + H+ + Isopentenyl-ATP  (cytosol_0)
   Genes: fig|2848143.3.peg.3558
2. 2-Isopentenyl-diphosphate:ADP delta2-isopentenyltransferase (rxn07842_c0), EC 2.5.1.-, 2.5.1.112
   ADP + DMAPP ⇌ PPi + H+ + Isopentenyl-ADP  (cytosol_0)
   Genes: fig|2848143.3.peg.3558

long-chain fatty acid activation
1. acyl coenzyme A ligase (rxn09449_c0), EC 6.2.1.3
   ATP + CoA + ocdca → PPi + AMP + H+ + strcoa  (cytosol_0)
   Genes: fig|2848143.3.peg.203
2. acyl coenzyme A ligase (rxn05736_c0), EC 6.2.1.3
   ATP + CoA + Myristic acid → PPi + AMP + H+ + Myristoyl-CoA  (cytosol_0)
   Genes: fig|2848143.3.peg.203

L-lysine biosynthesis V
1. rxn04658 (rxn04658_c0), EC 1.2.1.-
   NADPH + H+ + N2-Acetyl-L-aminoadipyl-delta-phosphate → NADP + Phosphate + N2-Acetyl-L-aminoadipate semialdehyde  (cytosol_0)
   Genes: fig|2848143.3.peg.3298

Sesquiterpenoid and triterpenoid biosynthesis
1. 2E 6E farnesyl diphosphate lyase 3E 6E alpha farnesene forming (rxn14294_c0), EC 4.2.3.46
   Farnesyldiphosphate ⇌ PPi + H+ + alpha-Farnesene  (cytosol_0)
   Genes: fig|2848143.3.peg.4447

cinnamate esters biosynthesis
1. UDPglucose:trans-cinnamate beta-D-glucosyltransferase (rxn01614_c0), EC 2.4.1.177
   UDP-glucose + H+ + (E)-Cinnamate ⇌ UDP + trans-Cinnamoyl beta-D-glucoside  (cytosol_0)
   Genes: fig|2848143.3.peg.2852

Atrazine degradation
1. biuret amidohydrolase (rxn03849_c0), EC 3.5.1.84
   H2O + Biuret ⇌ NH3 + Allophanate  (cytosol_0)
   Genes: fig|2848143.3.peg.3456

superpathway of cytosolic glycolysis (plants), pyruvate dehydrogenase and TCA cycle
1. 2 Oxoglutarate dehydrogenase complex (rxn08094_c0), EC 1.2.1.M9, 1.2.4.2, 1.8.1.4
   NAD + CoA + 2-Oxoglutarate ⇌ NADH + CO2 + Succinyl-CoA  (cytosol_0)
   Genes: (fig|2848143.3.peg.2508 or fig|2848143.3.peg.1304) or fig|2848143.3.peg.2506 or (fig|2848143.3.peg.1303 or fig|2848143.3.peg.2507) or fig|2848143.3.peg.1163

Styrene degradation
1. AMID5 (rxn03839_c0), EC 3.5.1.4
   H2O + Acrylamide → NH3 + Acrylate  (cytosol_0)
   Genes: fig|2848143.3.peg.1806

trehalose biosynthesis I
1. UDPglucose:D-glucose-6-phosphate 1-alpha-D-glucosyltransferase (rxn00605_c0), EC 2.4.1.15
   UDP-glucose + D-glucose-6-phosphate ⇌ UDP + Trehalose 6-phosphate  (cytosol_0)
   Genes: fig|2848143.3.peg.106

sedoheptulose bisphosphate bypass
1. ATP:Sedoheptulose 7-phosphate 1-phosphotransferase (rxn01343_c0), EC 2.7.1.11
   ATP + Sedoheptulose7-phosphate ⇌ ADP + H+ + Sedoheptulose 1,7-bisphosphate  (cytosol_0)
   Genes: fig|2848143.3.peg.2717

C5-Branched dibasic acid metabolism
1. 3S citramalyl CoA hydro lyase itaconyl CoA forming (rxn01805_c0), EC 4.2.1.56
   L-Citramalyl-CoA ⇌ H2O + Itaconyl-CoA  (cytosol_0)
   Genes: fig|2848143.3.peg.2949

L-cysteine degradation III
1. 3-mercaptopyruvate:cyanide sulfurtransferase (rxn02230_c0), EC 2.8.1.2
   HCN + Mercaptopyruvate ⇌ Pyruvate + H+ + Thiocyanate  (cytosol_0)
   Genes: fig|2848143.3.peg.1261

pentose phosphate pathway (oxidative branch) I
1. D glucose 6 phosphate NADP plus 1 oxidoreductase (rxn00604_c0), EC 1.1.1.363, 1.1.1.49
   NADP + D-glucose-6-phosphate ⇌ NADPH + H+ + 6-phospho-D-glucono-1-5-lactone  (cytosol_0)
   Genes: fig|2848143.3.peg.153

Monoterpenoid biosynthesis
1. geranyl-diphosphate diphosphate-lyase [(3R)-linalool-forming] (rxn07448_c0), EC 4.2.3.26
   H2O + Geranyldiphosphate ⇌ PPi + H+ + Linalool  (cytosol_0)
   Genes: fig|2848143.3.peg.1078

beta-alanine biosynthesis II
1. Propanoate:CoA ligase (AMP-forming) (rxn00674_c0), EC 6.2.1.1, 6.2.1.17
   ATP + CoA + Propionate ⇌ PPi + AMP + H+ + Propionyl-CoA  (cytosol_0)
   Genes: fig|2848143.3.peg.1657

2'-deoxymugineic acid phytosiderophore biosynthesis
1. S adenosyl L methionine S adenosyl L methionine 3 amino 3 carboxypropyltransferase (rxn00055_c0), EC 2.5.1.43
   3 S-Adenosyl-L-methionine ⇌ 4 H+ + 3 5-Methylthioadenosine + Nicotianamine  (cytosol_0)
   Genes: fig|2848143.3.peg.4376

L-leucine degradation I
1. 4 methyl 2 oxopentanoate NAD plus oxidoreductase CoA mehtylpropanoylating (rxn01207_c0), EC 1.2.1.25
   CoA + 4MOP + NAD → CO2 + NADH + Isovaleryl-CoA  (cytosol_0)
   Genes: unknown gene